A KEGG organism pathway
Organism: Alteromonas mediterranea UM7 (Prokaryotes > Bacteria > other Gammaproteobacteria > Alteromonas)
The steps and any description are KEGG's general ones. This genome's genes are matched to them by orthology.

## Reaction sequence 1
Step 1: L-Aspartate => Iminoaspartate. L-Aspartate + Oxygen <=> Iminoaspartate + Hydrogen peroxide (R00481, EC 1.4.3.16). Catalysed by L-aspartate oxidase: I635_13430.
Step 2: Iminoaspartate => Quinolinate. Quinolinate + 2 H2O + Orthophosphate <=> Iminoaspartate + Glycerone phosphate (R04292, EC 2.5.1.72). Catalysed by quinolinate synthase: I635_06950.
Step 3: Quinolinate => Nicotinate D-ribonucleotide. Nicotinate D-ribonucleotide + Diphosphate + CO2 <=> Quinolinate + 5-Phospho-alpha-D-ribose 1-diphosphate (R03348, EC 2.4.2.19). Catalysed by nicotinate-nucleotide pyrophosphorylase (carboxylating): I635_14985.
Step 4: Nicotinate D-ribonucleotide <=> Deamino-NAD+. ATP + Nicotinate D-ribonucleotide <=> Diphosphate + Deamino-NAD+ (R03005, EC 2.7.7.18). Catalysed by nicotinate-nucleotide adenylyltransferase: I635_09755.
Step 5: Deamino-NAD+ => NAD+. ATP + Deamino-NAD+ + Ammonia <=> AMP + Diphosphate + NAD+ (R00189, EC 6.3.1.5). Catalysed by NAD+ synthase: nadE (I635_13465).

## Further reactions
  Succinate semialdehyde => Succinate. Succinate semialdehyde + NAD+ + H2O <=> Succinate + NADH + H+ (R00713, EC 1.2.1.16). Catalysed by succinate-semialdehyde dehydrogenase / glutarate-semialdehyde dehydrogenase: I635_19590.
  Succinate semialdehyde => Succinate. Succinate semialdehyde + NADP+ + H2O <=> Succinate + NADPH + H+ (R00714, EC 1.2.1.16, 1.2.1.79). Catalysed by succinate-semialdehyde dehydrogenase / glutarate-semialdehyde dehydrogenase: I635_19590.
  Deamino-NAD+ => Nicotinate D-ribonucleotide. Deamino-NAD+ + H2O <=> AMP + Nicotinate D-ribonucleotide (R03004, EC 3.6.1.22, 3.6.1.9). Catalysed by NAD+ diphosphatase: I635_18820; nucleoside triphosphate diphosphatase: I635_03720.
  NAD+ => Nicotinamide D-ribonucleotide. NAD+ + H2O <=> AMP + Nicotinamide D-ribonucleotide (R00103, EC 3.6.1.22, 3.6.1.9). Catalysed by NAD+ diphosphatase: I635_18820; nucleoside triphosphate diphosphatase: I635_03720.
  Nicotinamide D-ribonucleotide <=> NAD+. ATP + Nicotinamide D-ribonucleotide <=> Diphosphate + NAD+ (R00137, EC 2.7.7.18). Catalysed by nicotinate-nucleotide adenylyltransferase: I635_09755.
  NAD+ => NADP+. ATP + NAD+ <=> ADP + NADP+ (R00104, EC 2.7.1.23). Catalysed by NAD+ kinase: I635_07435.
  NAD+ <=> NADP+. NADPH + NAD+ <=> NADP+ + NADH (R00112, EC 1.6.1.1). Catalysed by NAD(P) transhydrogenase: I635_16910.
  NAD+ => Nicotinamide. NAD+ + Histone N6-acetyl-L-lysine + H2O <=> Nicotinamide + Histone-L-lysine + O-Acetyl-ADP-ribose + H+ (R10633, EC 2.3.1.286). Catalysed by NAD-dependent protein deacetylase/lipoamidase: I635_10945.
  NAD+ => Nicotinamide. NAD+ + Protein N6-acetyl-L-lysine + H2O <=> Nicotinamide + Protein lysine + O-Acetyl-ADP-ribose + H+ (R10634, EC 2.3.1.286). Catalysed by NAD-dependent protein deacetylase/lipoamidase: I635_10945.
  NAD+ <=> NADP+. NADPH + NAD+ + H+ <=> NADP+ + NADH + H+ (R13176, EC 7.1.1.1). Catalysed by proton-translocating NAD(P)+ transhydrogenase subunit alpha: I635_19190, I635_19195; proton-translocating NAD(P)+ transhydrogenase subunit beta: I635_19185.
  Nicotinamide D-ribonucleotide => Nicotinate D-ribonucleotide. Nicotinamide D-ribonucleotide + H2O <=> Nicotinate D-ribonucleotide + Ammonia (R02322, EC 3.5.1.42). Catalysed by nicotinamide-nucleotide amidase: I635_04565.

This pathway is Nicotinate and nicotinamide metabolism - Alteromonas mediterranea UM7.
KEGG pathway amai00760
Class: Metabolism > Metabolism of cofactors and vitamins

## Modules complete in this genome
  NAD biosynthesis, aspartate => quinolinate => NAD (M00115)
